A KEGG organism pathway
Organism: Aliarcobacter skirrowii (Prokaryotes > Bacteria > Campylobacterota > Aliarcobacter) (part 4 of 5)
Derived from the reference map by orthology, which does not show that the pathway is active here.

Reaction sequence 61
2. [Lipoyl-carrier protein E2]-N6-octanoyl-L-lysine <=> Enzyme N6-(dihydrolipoyl)lysine. [Lipoyl-carrier protein E2]-N6-octanoyl-L-lysine + [Fe-S] cluster scaffold protein carrying a [4Fe-4S]2+ cluster + 2 S-Adenosyl-L-methionine + 2 Reduced [2Fe-2S] ferredoxin + 8 H+ <=> Enzyme N6-(dihydrolipoyl)lysine + [Fe-S] cluster scaffold protein + 2 Hydrogen sulfide + 4 Fe2+ + 2 L-Methionine + 2 5'-Deoxyadenosine + 2 Oxidized [2Fe-2S] ferredoxin (R12423, EC 2.8.1.8). Catalysed by lipoyl synthase: lipA (EI285_03460).
3. From the substrate of step 1: Octanoyl-[acp] <=> [Glycine cleavage system H]-N6-octanoyl-L-lysine. Octanoyl-[acp] + Glycine cleavage system H <=> [Glycine cleavage system H]-N6-octanoyl-L-lysine + Acyl-carrier protein (R12428, EC 2.3.1.181). Catalysed by lipoyl(octanoyl) transferase: EI285_03455.
4. [Glycine cleavage system H]-N6-octanoyl-L-lysine <=> Dihydrolipoylprotein. [Glycine cleavage system H]-N6-octanoyl-L-lysine + [Fe-S] cluster scaffold protein carrying a [4Fe-4S]2+ cluster + 2 S-Adenosyl-L-methionine + 2 Reduced [2Fe-2S] ferredoxin + 8 H+ <=> Dihydrolipoylprotein + [Fe-S] cluster scaffold protein + 2 Hydrogen sulfide + 4 Fe2+ + 2 L-Methionine + 2 5'-Deoxyadenosine + 2 Oxidized [2Fe-2S] ferredoxin (R12424, EC 2.8.1.8). Catalysed by lipoyl synthase: lipA.

Reaction sequence 62 (genes listed for only part of it)
1. D-Fructose 6-phosphate <=> D-Mannose 6-phosphate. Reaction R00772. No gene is listed for this step.
2. D-Mannose 6-phosphate <=> D-Mannose 1-phosphate (R01818, EC 5.4.2.8). Catalysed by phosphomannomutase / phosphoglucomutase: EI285_04375.
3. D-Mannose 1-phosphate <=> GDP-mannose. GTP + D-Mannose 1-phosphate <=> Diphosphate + GDP-mannose (R00885, EC 2.7.7.13). Catalysed by mannose-1-phosphate guanylyltransferase: EI285_05405.
4. GDP-mannose <=> GDP-4-dehydro-6-deoxy-D-mannose. Reaction R00888 (gmd), as in step 1 of reaction sequence 37.
5. GDP-4-dehydro-6-deoxy-D-mannose <=> GDP-4-amino-4,6-dideoxy-alpha-D-mannose. Reaction R10460. No gene is listed for this step.

Reaction sequence 63 (genes listed for only part of it)
1. 3-Phospho-D-glycerate <=> 3-Phosphonooxypyruvate. 3-Phospho-D-glycerate + NAD+ <=> 3-Phosphonooxypyruvate + NADH + H+ (R01513, EC 1.1.1.95). Catalysed by D-3-phosphoglycerate dehydrogenase / 2-oxoglutarate reductase: EI285_01325.
2. 3-Phosphonooxypyruvate <=> O-Phospho-L-serine. Reaction R04173. No gene is listed for this step.
3. O-Phospho-L-serine <=> L-Serine. O-Phospho-L-serine + H2O <=> L-Serine + Orthophosphate (R00582, EC 3.1.3.3). Catalysed by phosphoserine phosphatase: serB (EI285_01105).

Reaction sequence 64 (genes listed for only part of it)
1. alpha-D-Glucose <=> alpha-D-Glucose 6-phosphate. Reaction R01786 or R02189. No gene is listed for this step.
2. alpha-D-Glucose 6-phosphate <=> D-Glucose 1-phosphate. D-Glucose 1-phosphate <=> alpha-D-Glucose 6-phosphate (R00959, EC 5.4.2.2). Catalysed by phosphomannomutase / phosphoglucomutase: EI285_04375.
3. D-Glucose 1-phosphate <=> UDP-glucose. UTP + D-Glucose 1-phosphate <=> Diphosphate + UDP-glucose (R00289, EC 2.7.7.9). Catalysed by UTP--glucose-1-phosphate uridylyltransferase: galU (EI285_04370).

Reaction sequence 65 (genes listed for only part of it)
1. Nitrate <=> Nitrite. Nitrite + Acceptor + H2O <=> Nitrate + Reduced acceptor (R00798, EC 1.7.99.-). Catalysed by nitrate reductase (cytochrome): napA (EI285_01640); nitrate reductase (cytochrome), electron transfer subunit: EI285_01625. Alternatively: 2 Ferrocytochrome + Nitrate <=> 2 Ferricytochrome + Nitrite + H2O (R03071, EC 1.9.6.1). Catalysed by nitrate reductase (cytochrome): napA.
2. Nitrite <=> Ammonia. Reaction R00787 or R05712. No gene is listed for this step.

Reaction sequence 66 (genes listed for only part of it)
1. GMP <=> Guanosine. GMP + H2O <=> Guanosine + Orthophosphate (R01227, EC 3.1.3.5). Catalysed by 5'-nucleotidase: EI285_03800, EI285_03840; 5'/3'-nucleotidase: surE.
2. Guanosine <=> Guanine. Guanosine + Orthophosphate <=> Guanine + alpha-D-Ribose 1-phosphate (R02147, EC 2.4.2.1). Catalysed by purine-nucleoside/S-methyl-5'-thioadenosine phosphorylase / adenosine deaminase: pgeF; purine/pyrimidine-nucleoside phosphorylase: EI285_03320, EI285_06860.
3. Guanine <=> Xanthine. Reaction R01676. No gene is listed for this step.
4. Xanthine <=> Urate. Reaction R02103 or R02107. No gene is listed for this step.

Reaction sequence 67 (genes listed for only part of it)
1. Sedoheptulose 7-phosphate <=> D-glycero-alpha-D-manno-Heptose 7-phosphate (R09769, EC 5.3.1.28). Catalysed by D-sedoheptulose 7-phosphate isomerase: gmhA.
2. D-glycero-alpha-D-manno-Heptose 7-phosphate <=> D-glycero-alpha-D-manno-Heptose 1,7-bisphosphate. Reaction R09770. No gene is listed for this step.
3. D-glycero-alpha-D-manno-Heptose 1,7-bisphosphate <=> D-glycero-alpha-D-manno-Heptose 1-phosphate. D-glycero-alpha-D-manno-Heptose 1,7-bisphosphate + H2O <=> D-glycero-alpha-D-manno-Heptose 1-phosphate + Orthophosphate (R09771, EC 3.1.3.83). Catalysed by D-glycero-D-manno-heptose 1,7-bisphosphate phosphatase: EI285_06690.
4. D-glycero-alpha-D-manno-Heptose 1-phosphate <=> GDP-D-glycero-alpha-D-manno-heptose. Reaction R09772. No gene is listed for this step.

Further reactions
* Propenoyl-CoA <=> Propanoyl-CoA. Propanoyl-CoA + NADP+ <=> Propenoyl-CoA + NADPH + H+ (R00919, EC 1.3.1.-). Catalysed by acrylyl-CoA reductase (NADPH): EI285_00125.
* L-erythro-3-Methylmalyl-CoA <=> 2-Methylfumaryl-CoA. L-erythro-3-Methylmalyl-CoA <=> 2-Methylfumaryl-CoA + H2O (R05076, EC 4.2.1.148). Catalysed by 2-methylfumaryl-CoA hydratase: EI285_07625.
* 2-Hydroxymuconate <=> gamma-Oxalocrotonate (R03966, EC 5.3.2.6). Catalysed by 4-oxalocrotonate tautomerase: EI285_02380.
* 4-Hydroxy-2-oxopentanoate <=> Pyruvate + Acetaldehyde. Acetaldehyde + Pyruvate <=> 4-Hydroxy-2-oxopentanoate (R00750, EC 4.1.3.39). Catalysed by 4-hydroxy 2-oxovalerate aldolase: EI285_03465.
* 2-Hydroxy-5-methyl-cis,cis-muconate <=> 2-Oxo-5-methyl-cis-muconate (R05389, EC 5.3.2.6). Catalysed by 4-oxalocrotonate tautomerase: EI285_02380.
* Pyruvate <=> Oxaloacetate. ATP + Pyruvate + HCO3- <=> ADP + Orthophosphate + Oxaloacetate (R00344, EC 6.4.1.1). Catalysed by pyruvate carboxylase subunit A: EI285_06460; pyruvate carboxylase subunit B: EI285_04845.
* 2-Oxoglutarate <=> L-Glutamate. L-Glutamate + NADP+ + H2O <=> 2-Oxoglutarate + Ammonia + NADPH + H+ (R00248, EC 1.4.1.4). Catalysed by glutamate dehydrogenase (NADP+): EI285_08270.
* D-Erythrose 4-phosphate + Glycerone phosphate <=> Sedoheptulose 1,7-bisphosphate. Sedoheptulose 1,7-bisphosphate <=> Glycerone phosphate + D-Erythrose 4-phosphate (R01829, EC 4.1.2.13). Catalysed by fructose-bisphosphate aldolase, class II: EI285_01695.
* L-Methionine <=> S-Adenosyl-L-methionine. Orthophosphate + Diphosphate + S-Adenosyl-L-methionine <=> ATP + L-Methionine + H2O (R00177, EC 2.5.1.6). Catalysed by S-adenosylmethionine synthetase: EI285_02020.
* 5'-Methylthioadenosine <=> 5-Methylthio-D-ribose. 5'-Methylthioadenosine + H2O <=> Adenine + 5-Methylthio-D-ribose (R01401, EC 3.2.2.9). Catalysed by adenosylhomocysteine/aminodeoxyfutalosine nucleosidase: EI285_02560.
* 5'-Methylthioadenosine <=> S-Methyl-5-thio-D-ribose 1-phosphate. 5'-Methylthioadenosine + Orthophosphate <=> Adenine + S-Methyl-5-thio-D-ribose 1-phosphate (R01402, EC 2.4.2.28). Catalysed by purine-nucleoside/S-methyl-5'-thioadenosine phosphorylase / adenosine deaminase: pgeF.
* trans-Anhydromevalonate 5-phosphate <=> Isopentenyl phosphate. trans-Anhydromevalonate 5-phosphate <=> Isopentenyl phosphate + CO2 (R12895, EC 4.1.1.126). Catalysed by flavin prenyltransferase: EI285_02990.
* L-2-Aminoadipate <=> 2-Oxoadipate. L-2-Aminoadipate + 2-Oxoglutarate <=> 2-Oxoadipate + L-Glutamate (R01939, EC 2.6.1.39). Catalysed by 2-aminoadipate transaminase: EI285_01480.
* alpha-D-Glucose 6-phosphate <=> beta-D-Glucose 6-phosphate (R02739, EC 5.3.1.9). Catalysed by glucose-6-phosphate isomerase: EI285_04365.
* 2-Phosphoglycolate <=> Glycolate. 2-Phosphoglycolate + H2O <=> Glycolate + Orthophosphate (R01334, EC 3.1.3.18). Catalysed by phosphoglycolate phosphatase: EI285_00420, EI285_05710, EI285_09535.
* Glycolate + Oxygen <=> Glyoxylate + Hydrogen peroxide (R00475, EC 1.1.3.15). Catalysed by glycolate dehydrogenase FAD-linked subunit: EI285_04025; glycolate dehydrogenase iron-sulfur subunit: EI285_05260.
* Glyoxylate + L-Glutamate <=> 2-Oxoglutarate + Glycine. Glycine + 2-Oxoglutarate <=> Glyoxylate + L-Glutamate (R00372, EC 2.6.1.-). Catalysed by 2-aminoadipate transaminase: EI285_01480.
* Glyoxylate <=> Glycine. L-Alanine + Glyoxylate <=> Pyruvate + Glycine (R00369, EC 2.6.1.-). Catalysed by 2-aminoadipate transaminase: EI285_01480.
* Glycine <=> Ammonia. Glycine + Tetrahydrofolate + NAD+ <=> 5,10-Methylenetetrahydrofolate + Ammonia + CO2 + NADH + H+ (R01221, EC 1.4.1.27). Catalysed by dihydrolipoyl dehydrogenase: lpdA.
* Uridine <=> alpha-D-Ribose 1-phosphate. Uridine + Orthophosphate <=> Uracil + alpha-D-Ribose 1-phosphate (R01876, EC 2.4.2.2). Catalysed by purine/pyrimidine-nucleoside phosphorylase: EI285_03320, EI285_06860.
* D-Ribulose 1-phosphate <=> Glycerone phosphate. D-Ribulose 1-phosphate <=> Glycerone phosphate + Glycolaldehyde (R12696, EC 4.1.2.17). Catalysed by L-fuculose-phosphate aldolase: EI285_05865.
* Demethylmenaquinol <=> Menaquinol. Demethylmenaquinol + S-Adenosyl-L-methionine <=> Menaquinol + S-Adenosyl-L-homocysteine (R09736, EC 2.1.1.163). Catalysed by demethylmenaquinone methyltransferase / 2-methoxy-6-polyprenyl-1,4-benzoquinol methylase: ubiE (EI285_01945).
* 4-Hydroxybenzoate + all-trans-Polyprenyl diphosphate <=> 4-Hydroxy-3-polyprenylbenzoate. all-trans-Polyprenyl diphosphate + 4-Hydroxybenzoate <=> 4-Hydroxy-3-polyprenylbenzoate + Diphosphate (R05000, EC 2.5.1.39). Catalysed by 4-hydroxybenzoate polyprenyltransferase: EI285_00295.
* 4-Hydroxy-3-polyprenylbenzoate <=> 2-Polyprenylphenol. 2-Polyprenylphenol + CO2 <=> 4-Hydroxy-3-polyprenylbenzoate (R04985, EC 4.1.1.98). Catalysed by 4-hydroxy-3-polyprenylbenzoate decarboxylase: EI285_08415; flavin prenyltransferase: EI285_02990.
* 2-Methoxy-6-all-trans-polyprenyl-1,4-benzoquinol <=> 5-Methoxy-2-methyl-3-(all-trans-polyprenyl)benzene-1,4-diol. S-Adenosyl-L-methionine + 2-Methoxy-6-all-trans-polyprenyl-1,4-benzoquinol <=> S-Adenosyl-L-homocysteine + 5-Methoxy-2-methyl-3-(all-trans-polyprenyl)benzene-1,4-diol (R09737, EC 2.1.1.201). Catalysed by demethylmenaquinone methyltransferase / 2-methoxy-6-polyprenyl-1,4-benzoquinol methylase: ubiE.
* UDP-glucose <=> UDP-glucuronate. UDP-glucose + H2O + 2 NAD+ <=> UDP-glucuronate + 2 NADH + 2 H+ (R00286, EC 1.1.1.22). Catalysed by UDPglucose 6-dehydrogenase: EI285_06740.
* Coproporphyrin III <=> Fe-coproporphyrin III. Fe-coproporphyrin III + 2 H+ <=> Coproporphyrin III + Fe2+ (R11329, EC 4.99.1.9). Catalysed by protoporphyrin/coproporphyrin ferrochelatase: EI285_07700.
* L-Leucine <=> 4-Methyl-2-oxopentanoate. L-Leucine + 2-Oxoglutarate <=> 4-Methyl-2-oxopentanoate + L-Glutamate (R01090, EC 2.6.1.42). Catalysed by branched-chain amino acid aminotransferase: EI285_00465.
* Oxaloacetate <=> L-Aspartate. L-Aspartate + 2-Oxoglutarate <=> Oxaloacetate + L-Glutamate (R00355, EC 2.6.1.1). Catalysed by aspartate aminotransferase: EI285_04695.
* Anthraniloyl-CoA <=> 2-Methylquinolin-4-ol. Anthraniloyl-CoA + 2 Malonyl-CoA <=> 2-Methylquinolin-4-ol + 3 CO2 + 3 CoA (R12049, EC 2.3.1.-). Catalysed by acyl carrier protein: acpP (EI285_01375), EI285_09170.
* Indoleglycerol phosphate <=> Indole. Indoleglycerol phosphate <=> Indole + D-Glyceraldehyde 3-phosphate (R02340, EC 4.2.1.20). Catalysed by tryptophan synthase alpha chain: trpA; tryptophan synthase beta chain: trpB.
* Acetate <=> Acetyl-CoA. ATP + Acetate + CoA <=> AMP + Diphosphate + Acetyl-CoA (R00235, EC 6.2.1.1). Catalysed by acetyl-CoA synthetase: EI285_07620.
* UDP-N-acetyl-alpha-D-glucosamine <=> UDP-2-acetamido-2,6-dideoxy-beta-L-arabino-hexos-4-ulose. UDP-N-acetyl-alpha-D-glucosamine <=> UDP-2-acetamido-2,6-dideoxy-beta-L-arabino-hexos-4-ulose + H2O (R09697, EC 4.2.1.115). Catalysed by UDP-N-acetylglucosamine 4,6-dehydratase: pseB (EI285_09225).
* UDP-N-acetyl-alpha-D-glucosamine <=> UDP-2-acetamido-4-dehydro-2,6-dideoxyglucose. UDP-N-acetyl-alpha-D-glucosamine <=> UDP-2-acetamido-4-dehydro-2,6-dideoxyglucose + H2O (R10266, EC 4.2.1.135). Catalysed by UDP-N-acetylglucosamine 4,6-dehydratase: pglF (EI285_05325).
* L-Threonine <=> 2-Oxobutanoate. L-Threonine <=> 2-Oxobutanoate + Ammonia (R00996, EC 4.3.1.19). Catalysed by threonine dehydratase: EI285_01450.
* S-Adenosyl-L-homocysteine <=> S-Ribosyl-L-homocysteine. S-Adenosyl-L-homocysteine + H2O <=> S-Ribosyl-L-homocysteine + Adenine (R00194, EC 3.2.2.9). Catalysed by adenosylhomocysteine/aminodeoxyfutalosine nucleosidase: EI285_02560.
* S-Ribosyl-L-homocysteine <=> L-Homocysteine. S-Ribosyl-L-homocysteine <=> (S)-4,5-Dihydroxypentane-2,3-dione + L-Homocysteine (R01291, EC 4.4.1.21). Catalysed by S-ribosylhomocysteine lyase: EI285_00435.
* 7,8-Dihydroneopterin 3'-triphosphate <=> 6-Pyruvoyltetrahydropterin. 7,8-Dihydroneopterin 3'-triphosphate <=> 6-Pyruvoyltetrahydropterin + Triphosphate (R04286, EC 4.2.3.12). Catalysed by 6-pyruvoyltetrahydropterin/6-carboxytetrahydropterin synthase: EI285_01390.
* 6-Amino-6-deoxyfutalosine <=> Futalosine. 6-Amino-6-deoxyfutalosine + H2O <=> Futalosine + Ammonia (R10695, EC 3.5.4.40). Catalysed by aminodeoxyfutalosine deaminase: EI285_07885.
* Ammonia <=> L-Glutamine. ATP + L-Glutamate + Ammonia <=> ADP + Orthophosphate + L-Glutamine (R00253, EC 6.3.1.2). Catalysed by glutamine synthetase: glnA (EI285_06555).
* Pseudaminic acid <=> CMP-pseudaminic acid. Pseudaminic acid + CTP <=> CMP-pseudaminic acid + Diphosphate (R09843, EC 2.7.7.81). Catalysed by pseudaminic acid cytidylyltransferase: pseF (EI285_09210).
* (2R)-3-Sulfolactate <=> 3-Sulfopyruvate. (2R)-3-Sulfolactate + NAD+ <=> 3-Sulfopyruvate + NADH + H+ (R07136, EC 1.1.1.37). Catalysed by malate dehydrogenase: EI285_01700.
* O-Phospho-L-homoserine <=> L-Threonine. O-Phospho-L-homoserine + H2O <=> L-Threonine + Orthophosphate (R01466, EC 4.2.3.1). Catalysed by threonine synthase: EI285_01430.
* L-Serine <=> Pyruvate. L-Serine <=> Pyruvate + Ammonia (R00220, EC 4.3.1.19). Catalysed by threonine dehydratase: EI285_01450.
* 8-Amino-7-(carboxyamino)nonanoate <=> Dethiobiotin. 8-Amino-7-(carboxyamino)nonanoate + ATP <=> Dethiobiotin + ADP + Orthophosphate (R12934, EC 6.3.3.3). Catalysed by dethiobiotin synthetase: bioD.
* 1D-myo-Inositol 3-phosphate <=> myo-Inositol. 1D-myo-Inositol 3-phosphate + H2O <=> myo-Inositol + Orthophosphate (R01187, EC 3.1.3.25). Catalysed by myo-inositol-1(or 4)-monophosphatase: EI285_02005, EI285_06795.
* (S)-Malate <=> Pyruvate + CO2. (S)-Malate + NADP+ <=> Pyruvate + CO2 + NADPH + H+ (R00216, EC 1.1.1.40). Catalysed by malate dehydrogenase (oxaloacetate-decarboxylating)(NADP+): EI285_05990.
* Dihydrolipoylprotein <=> Lipoylprotein. Dihydrolipoylprotein + NAD+ <=> Lipoylprotein + NADH + H+ (R03815, EC 1.8.1.4). Catalysed by dihydrolipoyl dehydrogenase: lpdA.
* 1-Acyl-sn-glycerol 3-phosphate <=> Phosphatidate. Phosphatidate + CoA <=> 1-Acyl-sn-glycerol 3-phosphate + Acyl-CoA (R02241, EC 2.3.1.51). Catalysed by 1-acyl-sn-glycerol-3-phosphate acyltransferase: EI285_08745.
* (S)-1-Pyrroline-5-carboxylate <=> L-Proline. L-Proline + NAD+ <=> (S)-1-Pyrroline-5-carboxylate + NADH + H+ (R01248, EC 1.5.1.2). Catalysed by pyrroline-5-carboxylate reductase: EI285_06490.
* Prephenate <=> Phenylpyruvate. Prephenate <=> Phenylpyruvate + H2O + CO2 (R01373, EC 4.2.1.51). Catalysed by chorismate mutase / prephenate dehydratase: pheA.
* Phenylpyruvate <=> L-Phenylalanine. L-Phenylalanine + 2-Oxoglutarate <=> Phenylpyruvate + L-Glutamate (R00694, EC 2.6.1.1, 2.6.1.9). Catalysed by aspartate aminotransferase: EI285_04695; histidinol-phosphate aminotransferase: EI285_08805.
* L-Arogenate <=> L-Phenylalanine. L-Arogenate <=> L-Phenylalanine + H2O + CO2 (R00691, EC 4.2.1.51). Catalysed by chorismate mutase / prephenate dehydratase: pheA.
* D-Glucose 1-phosphate <=> D-Glucose 6-phosphate (R08639, EC 5.4.2.2). Catalysed by phosphomannomutase / phosphoglucomutase: EI285_04375.
* Thiosulfate <=> Tetrathionate. 2 Thiosulfate + 2 Ferricytochrome c <=> Tetrathionate + 2 Ferrocytochrome c (R00029, EC 1.8.2.2). Catalysed by thiosulfate dehydrogenase: EI285_07090.
* Ubiquinone + NADH + H+ => Ubiquinol + NAD+. Ubiquinone + NADH + H+ + 4 H+ <=> Ubiquinol + NAD+ + 4 H+ (R11945, EC 7.1.1.2). Catalysed by NADH-quinone oxidoreductase subunit A: EI285_08410; NADH-quinone oxidoreductase subunit B: EI285_08405; NADH-quinone oxidoreductase subunit E: EI285_08395; NADH-quinone oxidoreductase subunit F: nuoF (EI285_08390), EI285_09265; NADH-quinone oxidoreductase subunit G: EI285_08380; NADH-quinone oxidoreductase subunit H: EI285_08375; NADH-quinone oxidoreductase subunit I: EI285_08370; NADH-quinone oxidoreductase subunit J: EI285_08365; NADH-quinone oxidoreductase subunit K: nuoK (EI285_08360); NADH-quinone oxidoreductase subunit L: EI285_08355; NADH-quinone oxidoreductase subunit M: EI285_08350; NADH-quinone oxidoreductase subunit N: EI285_08345; NADH-quinone oxidoreductase subunit C/D: EI285_08400.
* D-Ribose 5-phosphate <=> 5-Phospho-alpha-D-ribose 1-diphosphate. ATP + D-Ribose 5-phosphate <=> AMP + 5-Phospho-alpha-D-ribose 1-diphosphate (R01049, EC 2.7.6.1). Catalysed by ribose-phosphate pyrophosphokinase: EI285_07660.
* Thiosulfate <=> Sulfate. Thiosulfate + 5 H2O + 8 Ferricytochrome c <=> 2 Sulfate + 8 Ferrocytochrome c + 10 H+ (R10151). Catalysed by L-cysteine S-thiosulfotransferase: soxA (EI285_02200); L-cysteine S-thiosulfotransferase: soxX (EI285_02185); S-sulfosulfanyl-L-cysteine sulfohydrolase: soxB (EI285_02210); sulfane dehydrogenase subunit SoxC: soxC (EI285_02175); sulfur-oxidizing protein SoxY: soxY (EI285_02190); sulfur-oxidizing protein SoxZ: soxZ (EI285_02195); S-disulfanyl-L-cysteine oxidoreductase SoxD: EI285_02180.
* Hydrogen sulfide <=> Sulfur. Hydrogen sulfide + 2 Ferricytochrome c <=> Sulfur + 2 Ferrocytochrome c + 2 H+ (R09499, EC 1.8.2.3). Catalysed by sulfide dehydrogenase [flavocytochrome c] flavoprotein chain: EI285_04615; cytochrome subunit of sulfide dehydrogenase: EI285_04620.
* 2-Oxoadipate <=> Glutaryl-CoA. 2-Oxoadipate + CoA + NAD+ <=> Glutaryl-CoA + CO2 + NADH + H+ (R01933, EC 1.2.1.-). Catalysed by dihydrolipoyl dehydrogenase: lpdA.
* Malonyl-[acyl-carrier protein] + Hexadecanoyl-[acp] <=> 3-Oxostearoyl-[acp]. Hexadecanoyl-[acp] + Malonyl-[acyl-carrier protein] <=> 3-Oxostearoyl-[acp] + Acyl-carrier protein + CO2 (R07762, EC 2.3.1.179). Catalysed by 3-oxoacyl-[acyl-carrier-protein] synthase II: EI285_01370.
* 3-Oxostearoyl-[acp] <=> (3R)-3-Hydroxyoctadecanoyl-[acyl-carrier protein]. 3-Oxostearoyl-[acp] + NADPH + H+ <=> (3R)-3-Hydroxyoctadecanoyl-[acyl-carrier protein] + NADP+ (R07763, EC 1.1.1.100). Catalysed by 3-oxoacyl-[acyl-carrier protein] reductase: fabG.
* (3R)-3-Hydroxyoctadecanoyl-[acyl-carrier protein] <=> (2E)-Octadecenoyl-[acp]. (3R)-3-Hydroxyoctadecanoyl-[acyl-carrier protein] <=> (2E)-Octadecenoyl-[acp] + H2O (R07764, EC 2.3.1.-, 4.2.1.-). Catalysed by 3-hydroxyacyl-[acyl-carrier-protein] dehydratase: fabZ.
* (2E)-Octadecenoyl-[acp] <=> Octadecanoyl-[acyl-carrier protein]. (2E)-Octadecenoyl-[acp] + NADH + H+ <=> Octadecanoyl-[acyl-carrier protein] + NAD+ (R07765, EC 1.3.1.9). Catalysed by enoyl-[acyl-carrier protein] reductase I: fabI.
* CoA <=> Acyl-carrier protein. CoA + Apo-[acyl-carrier protein] <=> Adenosine 3',5'-bisphosphate + Acyl-carrier protein (R01625, EC 2.7.8.7). Catalysed by holo-[acyl-carrier protein] synthase: EI285_01075.
* Propanoyl-CoA <=> Propanoyl phosphate. Propanoyl-CoA + Orthophosphate <=> Propanoyl phosphate + CoA (R00921, EC 2.3.1.8). Catalysed by phosphate acetyltransferase: pta.
* Fumarate <=> L-Aspartate. L-Aspartate <=> Fumarate + Ammonia (R00490, EC 4.3.1.1). Catalysed by aspartate ammonia-lyase: aspA (EI285_02565).
* L-Glutamate <=> L-Glutamine. L-Glutamine + H2O <=> L-Glutamate + Ammonia (R00256, EC 3.5.1.2, 6.3.5.5). Catalysed by carbamoyl-phosphate synthase large subunit: EI285_06110; carbamoyl-phosphate synthase small subunit: EI285_00550; phosphoribosylformylglycinamidine synthase subunit PurQ / glutaminase: purQ.
* 2-Oxoglutaramate <=> 2-Oxoglutarate. 2-Oxoglutaramate + H2O <=> 2-Oxoglutarate + Ammonia (R00269, EC 3.5.1.3). Catalysed by omega-amidase: EI285_02665.
* L-Glutamate <=> D-Glutamate (R00260, EC 5.1.1.3). Catalysed by glutamate racemase: murI (EI285_08265).
* (4R)-4-Hydroxy-2-oxoglutarate <=> L-erythro-4-Hydroxyglutamate. L-erythro-4-Hydroxyglutamate + 2-Oxoglutarate <=> (4R)-4-Hydroxy-2-oxoglutarate + L-Glutamate (R05052, EC 2.6.1.1). Catalysed by aspartate aminotransferase: EI285_04695.
* Glyoxylate <=> Glycolate. Glycolate + Acceptor <=> Glyoxylate + Reduced acceptor (R00476, EC 1.1.99.14). Catalysed by glycolate dehydrogenase FAD-linked subunit: EI285_04025; glycolate dehydrogenase iron-sulfur subunit: EI285_05260.
* Acetate <=> Acetyl adenylate. ATP + Acetate <=> Diphosphate + Acetyl adenylate (R00316, EC 6.2.1.1). Catalysed by acetyl-CoA synthetase: EI285_07620.
* Acetyl adenylate <=> Acetyl-CoA. Acetyl adenylate + CoA <=> AMP + Acetyl-CoA (R00236, EC 6.2.1.1). Catalysed by acetyl-CoA synthetase: EI285_07620.
* Acetaldehyde <=> Acetate. Acetaldehyde + NADP+ + H2O <=> Acetate + NADPH + H+ (R00711, EC 1.2.1.-). Catalysed by aldehyde dehydrogenase: EI285_01705.
* Pyruvate <=> L-Cysteine. L-Cysteine + H2O <=> Hydrogen sulfide + Pyruvate + Ammonia (R00782, EC 4.4.1.13). Catalysed by cysteine-S-conjugate beta-lyase: EI285_06250; cysteine-S-conjugate beta-lyase: EI285_03215.
* L-Cystine <=> Thiocysteine. L-Cystine + H2O <=> Pyruvate + Ammonia + Thiocysteine (R02408, EC 4.4.1.13). Catalysed by cysteine-S-conjugate beta-lyase: EI285_06250; cysteine-S-conjugate beta-lyase: EI285_03215.
* L-Cysteate <=> 3-Sulfopyruvate. L-Cysteate + 2-Oxoglutarate <=> 3-Sulfopyruvate + L-Glutamate (R02433, EC 2.6.1.1). Catalysed by aspartate aminotransferase: EI285_04695.
* D-Alanine <=> D-Alanyl-D-alanine. ATP + 2 D-Alanine <=> ADP + Orthophosphate + D-Alanyl-D-alanine (R01150, EC 6.3.2.4). Catalysed by D-alanine-D-alanine ligase: EI285_06830.
* 3-Sulfinylpyruvate <=> 3-Sulfino-L-alanine. 3-Sulfino-L-alanine + 2-Oxoglutarate <=> 3-Sulfinylpyruvate + L-Glutamate (R02619, EC 2.6.1.1). Catalysed by aspartate aminotransferase: EI285_04695.
* L-Cysteine + [Enzyme]-cysteine <=> [Enzyme]-S-sulfanylcysteine. [Enzyme]-cysteine + L-Cysteine <=> [Enzyme]-S-sulfanylcysteine + L-Alanine (R07460, EC 2.8.1.7). Catalysed by cysteine desulfurase: EI285_04585.
* Mercaptopyruvate <=> L-Cysteine. L-Cysteine + 2-Oxoglutarate <=> Mercaptopyruvate + Glutamate (R00896, EC 2.6.1.1). Catalysed by aspartate aminotransferase: EI285_04695.
* Phosphoenolpyruvate <=> Pyruvate. Nucleoside triphosphate + Pyruvate <=> NDP + Phosphoenolpyruvate (R02320, EC 2.7.1.40). Catalysed by pyruvate kinase: pyk.
* Oxaloacetate <=> L-Aspartate. L-Aspartate + H2O + Oxygen <=> Oxaloacetate + Ammonia + Hydrogen peroxide (R00357, EC 1.4.3.16). Catalysed by L-aspartate oxidase: EI285_04680.
* 2-Oxoglutarate <=> Succinyl-CoA. 2-Oxoglutarate + CoA + NAD+ <=> Succinyl-CoA + CO2 + NADH + H+ (R08549, EC 1.2.1.105). Catalysed by dihydrolipoyl dehydrogenase: lpdA.
* D-Glutamate <=> D-Glutamine. D-Glutamine + H2O <=> D-Glutamate + Ammonia (R01579, EC 3.5.1.2). Catalysed by phosphoribosylformylglycinamidine synthase subunit PurQ / glutaminase: purQ.
* (9Z,12Z,15Z)-Octadecatrienoic acid <=> Phosphatidylcholine. Phosphatidylcholine + H2O <=> 1-Acyl-sn-glycero-3-phosphocholine + (9Z,12Z,15Z)-Octadecatrienoic acid (R07859, EC 3.1.1.4). Catalysed by phospholipase A1/A2: EI285_05575.
* (9Z,12Z,15Z)-Octadecatrienoic acid <=> Phosphatidylcholine. Phosphatidylcholine + H2O <=> 2-Acyl-sn-glycero-3-phosphocholine + (9Z,12Z,15Z)-Octadecatrienoic acid (R07860, EC 3.1.1.32). Catalysed by phospholipase A1/A2: EI285_05575.
* GTP <=> Guanosine 3'-diphosphate 5'-triphosphate. ATP + GTP <=> AMP + Guanosine 3'-diphosphate 5'-triphosphate (R00429, EC 2.7.6.5). Catalysed by GTP diphosphokinase / guanosine-3',5'-bis(diphosphate) 3'-diphosphatase: EI285_06290.
* Guanosine 3'-diphosphate 5'-triphosphate <=> Guanosine 3',5'-bis(diphosphate). Guanosine 3'-diphosphate 5'-triphosphate + H2O <=> Guanosine 3',5'-bis(diphosphate) + Orthophosphate (R03409, EC 3.6.1.11, 3.6.1.40). Catalysed by exopolyphosphatase / guanosine-5'-triphosphate,3'-diphosphate pyrophosphatase: EI285_05115, EI285_06785.
* Guanosine 3',5'-bis(diphosphate) <=> GDP. Guanosine 3',5'-bis(diphosphate) + H2O <=> GDP + Diphosphate (R00336, EC 3.1.7.2). Catalysed by GTP diphosphokinase / guanosine-3',5'-bis(diphosphate) 3'-diphosphatase: EI285_06290.
* GDP <=> GTP. GTP + Pyruvate <=> GDP + Phosphoenolpyruvate (R00430, EC 2.7.1.40). Catalysed by pyruvate kinase: pyk.
* 3',5'-Cyclic GMP <=> GMP. 3',5'-Cyclic GMP + H2O <=> GMP (R01234, EC 3.1.4.17). Catalysed by 3',5'-cyclic-nucleotide phosphodiesterase: EI285_01670.
* Guanine <=> GMP. GMP + Diphosphate <=> Guanine + 5-Phospho-alpha-D-ribose 1-diphosphate (R01229, EC 2.4.2.22). Catalysed by xanthine phosphoribosyltransferase: EI285_05600.
* Xanthine <=> Xanthosine 5'-phosphate. Xanthosine 5'-phosphate + Diphosphate <=> Xanthine + 5-Phospho-alpha-D-ribose 1-diphosphate (R02142, EC 2.4.2.22). Catalysed by xanthine phosphoribosyltransferase: EI285_05600.
* Xanthosine 5'-phosphate <=> Xanthosine. Xanthosine 5'-phosphate + H2O <=> Xanthosine + Orthophosphate (R02719, EC 3.1.3.5). Catalysed by 5'-nucleotidase: EI285_03800, EI285_03840; 5'/3'-nucleotidase: surE.
* Xanthosine <=> Xanthine. Xanthosine + Orthophosphate <=> Xanthine + alpha-D-Ribose 1-phosphate (R02297, EC 2.4.2.1). Catalysed by purine/pyrimidine-nucleoside phosphorylase: EI285_03320, EI285_06860.
* dGTP <=> dGMP. dGTP + H2O <=> dGMP + Diphosphate (R01855, EC 3.6.1.-). Catalysed by XTP/dITP diphosphohydrolase: EI285_06510.
* Deoxyguanosine <=> dGMP. dGMP + H2O <=> Deoxyguanosine + Orthophosphate (R01968, EC 3.1.3.5). Catalysed by 5'-nucleotidase: EI285_03800, EI285_03840; 5'/3'-nucleotidase: surE.
* GTP <=> dGTP. GTP + Formate <=> dGTP + CO2 + H2O (R11633, EC 1.1.98.6). Catalysed by ribonucleoside-triphosphate reductase (formate): EI285_04795.
* Tetrahydrofolate <=> 10-Formyltetrahydrofolate. 10-Formyltetrahydrofolate + H2O <=> Formate + Tetrahydrofolate (R00944, EC 3.5.1.10). Catalysed by formyltetrahydrofolate deformylase: purU (EI285_05985).
* Folinic acid <=> 5,10-Methenyltetrahydrofolate. ATP + Folinic acid + H+ <=> ADP + Orthophosphate + 5,10-Methenyltetrahydrofolate (R02301, EC 6.3.3.2). Catalysed by 5-formyltetrahydrofolate cyclo-ligase: EI285_05905.
* Tetrahydrofolate <=> 10-Formyltetrahydrofolate. L-Methionyl-tRNA + 10-Formyltetrahydrofolate <=> Tetrahydrofolate + N-Formylmethionyl-tRNA (R03940, EC 2.1.2.9). Catalysed by methionyl-tRNA formyltransferase: EI285_02460.
* Tetrahydrofolate <=> 5,10-Methenyltetrahydrofolate. 5'-Phosphoribosylglycinamide + 5,10-Methenyltetrahydrofolate + H2O <=> 5'-Phosphoribosyl-N-formylglycinamide + Tetrahydrofolate (R04326, EC 2.1.2.2). Catalysed by phosphoribosylglycinamide formyltransferase 1: purN.
* L-Methionine <=> Methanethiol. O-Acetyl-L-homoserine + Methanethiol <=> L-Methionine + Acetate (R00651, EC 2.5.1.49). Catalysed by O-acetylhomoserine (thiol)-lyase: EI285_09600.
* Adenylyl sulfate <=> P1,P4-Bis(5'-adenosyl)tetraphosphate. Adenylyl sulfate + ATP <=> Sulfate + P1,P4-Bis(5'-adenosyl)tetraphosphate (R01618, EC 2.7.7.53). Catalysed by ATP adenylyltransferase: EI285_06815.
* Adenosine <=> Adenine. Adenosine + Orthophosphate <=> Adenine + alpha-D-Ribose 1-phosphate (R01561, EC 2.4.2.1). Catalysed by purine-nucleoside/S-methyl-5'-thioadenosine phosphorylase / adenosine deaminase: pgeF; purine/pyrimidine-nucleoside phosphorylase: EI285_03320, EI285_06860.
* AMP <=> Adenine. AMP + Diphosphate <=> Adenine + 5-Phospho-alpha-D-ribose 1-diphosphate (R00190, EC 2.4.2.7). Catalysed by adenine phosphoribosyltransferase: EI285_06240.
* P1,P4-Bis(5'-adenosyl)tetraphosphate <=> ADP. ADP + ATP <=> Orthophosphate + P1,P4-Bis(5'-adenosyl)tetraphosphate (R00126, EC 2.7.7.53). Catalysed by ATP adenylyltransferase: EI285_06815.
* 3',5'-Cyclic AMP <=> AMP. 3',5'-Cyclic AMP + H2O <=> AMP (R00191, EC 3.1.4.17). Catalysed by 3',5'-cyclic-nucleotide phosphodiesterase: EI285_01670.
* dATP <=> dADP. dATP + Pyruvate <=> dADP + Phosphoenolpyruvate (R01138, EC 2.7.1.40). Catalysed by pyruvate kinase: pyk.
* dADP <=> dAMP. ATP + dAMP <=> ADP + dADP (R01547, EC 2.7.4.3). Catalysed by adenylate kinase: EI285_03195, EI285_03200.
* dAMP <=> Deoxyadenosine. dAMP + H2O <=> Deoxyadenosine + Orthophosphate (R02088, EC 3.1.3.5). Catalysed by 5'-nucleotidase: EI285_03800, EI285_03840; 5'/3'-nucleotidase: surE.
* ATP <=> dATP. ATP + Formate <=> dATP + CO2 + H2O (R11634, EC 1.1.98.6). Catalysed by ribonucleoside-triphosphate reductase (formate): EI285_04795.
* Sulfite <=> Sulfate. Sulfite + Oxygen + H2O <=> Sulfate + Hydrogen peroxide (R00533, EC 1.8.3.1). Catalysed by sulfite oxidase: EI285_05240.
* 1-(5'-Phosphoribosyl)-5-amino-4-imidazolecarboxamide <=> 5-Amino-4-imidazolecarboxyamide. 1-(5'-Phosphoribosyl)-5-amino-4-imidazolecarboxamide + Diphosphate <=> 5-Amino-4-imidazolecarboxyamide + 5-Phospho-alpha-D-ribose 1-diphosphate (R04378, EC 2.4.2.7). Catalysed by adenine phosphoribosyltransferase: EI285_06240.
* Dimethylallyl diphosphate <=> tRNA containing 6-isopentenyladenosine. Dimethylallyl diphosphate + tRNA adenine <=> Diphosphate + tRNA containing 6-isopentenyladenosine (R01122, EC 2.5.1.75). Catalysed by tRNA dimethylallyltransferase: miaA (EI285_00285).
* D-Fructose 1-phosphate <=> Glycerone phosphate. D-Fructose 1-phosphate <=> Glycerone phosphate + D-Glyceraldehyde (R02568, EC 4.1.2.13). Catalysed by fructose-bisphosphate aldolase, class II: EI285_01695.
* CTP <=> CMP. CTP + H2O <=> CMP + Diphosphate (R00515, EC 3.6.1.-). Catalysed by nucleoside triphosphate pyrophosphatase: EI285_08825.
* CMP <=> Cytidine. CMP + H2O <=> Cytidine + Orthophosphate (R00511, EC 3.1.3.5). Catalysed by 5'-nucleotidase: EI285_03800, EI285_03840; 5'/3'-nucleotidase: surE.

The pathway described above: Metabolic pathways - Aliarcobacter skirrowii
KEGG pathway ask01100
